Lreu_ca_gp (Lactobacillus_reuteri_MM41A_GEM): Pyrimidine metabolism
Organism: Limosilactobacillus reuteri
5 reactions and 4 genes.
The model file names no subsystems; reactions are grouped by the subsystem or pathway that their identifiers have in BiGG, VMH, KEGG or MetaCyc, so a group may be only a fragment of its pathway.

reaction | equation | compartment | EC | gene rule | PMID
DCMP deaminase | DCMP + H+ + H2O <=> DUMP + Ammonium | cytosol | 3.5.4.12 | G_MBLCLPDI_00726 | -
Nucleoside-triphosphatase (UTP) | H2O + UTP => H+ + Phosphate + UDP | cytosol | 3.6.1.5 | G_MBLCLPDI_00747 | -
Pyrimidine-nucleoside phosphorylase (cytosine) | Cytosine + Alpha-D-Ribose 1-phosphate => Cytidine + Phosphate | cytosol | 2.4.2.2 | G_MBLCLPDI_00119 | -
ITP:cytidine 5'-phosphotransferase | Cytidine + ITP => CMP + H+ + IDP | cytosol | 2.7.1.48 | G_MBLCLPDI_01350 | -
Uridine kinase (ITP:Uridine) | ITP + Uridine => H+ + IDP + UMP | cytosol | 2.7.1.48 | G_MBLCLPDI_01350 | -

Genes: G_MBLCLPDI_00726, G_MBLCLPDI_01350, G_MBLCLPDI_00747, G_MBLCLPDI_00119